One subsystem of GCA_025147325.1 (dienerlab/2026_strain_course), a genome-scale metabolic model of an organism or community that the file does not name: 4 reactions and 1 gene.

- D-glucose-6-phosphate <=> Inositol 3-phosphate in the cytosol. 1D-myo-inositol-3-phosphate lyase (isomerizing) (EC 5.5.1.4), encoded by CP102262_1_1567. KEGG R07324; MetaNetX MNXR101575.
- 6-O-phosphonato-alpha-D-glucopyranose <=> Inositol 3-phosphate in the cytosol. 1D-myo-inositol-3-phosphate lyase (isomerizing) (EC 5.5.1.4), encoded by CP102262_1_1567.
- beta-D-Glucose 6-phosphate <=> Inositol 3-phosphate in the cytosol. 1D-myo-inositol-3-phosphate lyase (isomerizing) (EC 5.5.1.4), encoded by CP102262_1_1567.
- H2O + D-glucose-6-phosphate => Phosphate + L-Inositol in the cytosol. myo-Inositol Synthesis (EC 5.5.1.4), encoded by CP102262_1_1567.

Subsystem: di-myo-inositol phosphate biosynthesis